One subsystem of blankName (saracardoso/Metabolic_Models), a genome-scale metabolic model of Homo sapiens: 6 reactions and 3 genes.

1. MAR08744
   H2O + thiamin-PP → H+ + Pi + thiamin-P  (mitochondria)
   Genes: NTPCR Closed in the default model.

2. MAR04204, EC 2.7.6.2
   ATP + thiamin → AMP + H+ + thiamin-PP  (cytosol)
   Genes: TPK1

3. MAR04206, EC 2.7.6.2
   ATP + thiamin-PP → ADP + thiamin-PPP  (cytosol)
   Genes: TPK1

4. MAR04207, EC 3.6.1.28
   H2O + thiamin-PPP → H+ + Pi + thiamin-PP  (cytosol)
   Genes: THTPA

5. MAR04208, EC 3.6.1.15
   H2O + thiamin-PP → H+ + Pi + thiamin-P  (cytosol)
   Genes: NTPCR Closed in the default model.

6. MAR08748
   H2O + thiamin-P → Pi + thiamin  (cytosol) Closed in the default model.

Genes: TPK1, THTPA, NTPCR

Subsystem: Thiamine metabolism